Phenylalanine metabolism - Bacillus anthracis Ames Ancestor
KEGG pathway bar00360
Organism: Bacillus anthracis Ames Ancestor (Prokaryotes > Bacteria > Bacilli > Bacillus)
Projected from a reference pathway through KEGG orthologs, so not all of it need apply to this organism.
Class: Metabolism > Amino acid metabolism

Reactions
2-Hydroxy-6-ketononatrienedioate => 2-Hydroxy-2,4-pentadienoate. 2-Hydroxy-6-ketononatrienedioate + H2O <=> 2-Hydroxy-2,4-pentadienoate + Fumarate (R06789, EC 3.7.1.14). Catalysed by 2-hydroxy-6-oxonona-2,4-dienedioate hydrolase: GBAA_3343.
(3S)-3-Hydroxyadipyl-CoA => 3-Oxoadipyl-CoA. (3S)-3-Hydroxyadipyl-CoA + NAD+ <=> 3-Oxoadipyl-CoA + NADH + H+ (R06941, EC 1.1.1.157). Catalysed by 3-hydroxybutyryl-CoA dehydrogenase: GBAA_5588.
2-Hydroxy-6-oxonona-2,4-diene-1,9-dioate => Succinate + 2-Hydroxy-2,4-pentadienoate. 2-Hydroxy-2,4-pentadienoate + Succinate <=> 2-Hydroxy-6-oxonona-2,4-diene-1,9-dioate + H2O (R02603, EC 3.7.1.14). Catalysed by 2-hydroxy-6-oxonona-2,4-dienedioate hydrolase: GBAA_3343.
Phenylpyruvate <=> L-Phenylalanine. L-Phenylalanine + 2-Oxoglutarate <=> Phenylpyruvate + L-Glutamate (R00694, EC 2.6.1.1, 2.6.1.9). Catalysed by aspartate aminotransferase: aspB (GBAA_1568); histidinol-phosphate aminotransferase: hisC1 (GBAA_1539), hisC2 (GBAA_2955).
Phenylpyruvate => 2-Hydroxyphenylacetate. Phenylpyruvate + Oxygen <=> 2-Hydroxyphenylacetate + CO2 (R01372, EC 1.13.11.27). Catalysed by 4-hydroxyphenylpyruvate dioxygenase: hppD (GBAA_0240).
D-Phenylalanine <=> Phenylpyruvate. D-Phenylalanine + 2-Oxoglutarate <=> Phenylpyruvate + D-Glutamate (R01582, EC 2.6.1.21). Catalysed by D-alanine transaminase: dat1 (GBAA_2256), dat2 (GBAA_5472).
2-Phenylacetamide => Phenylacetic acid. 2-Phenylacetamide + H2O <=> Phenylacetic acid + Ammonia (R02540, EC 3.5.1.4). Catalysed by amidase: GBAA_2596, GBAA_1921, GBAA_2072.
Phenethylamine <=> Phenylacetaldehyde. Phenethylamine + Oxygen + H2O <=> Phenylacetaldehyde + Ammonia + Hydrogen peroxide (R02613, EC 1.4.3.4). Catalysed by monoamine oxidase: GBAA_2018, GBAA_1924.
L-Phenylalanine => L-Tyrosine. Tetrahydrobiopterin + L-Phenylalanine + Oxygen <=> Dihydrobiopterin + L-Tyrosine + H2O (R01795, EC 1.14.16.1). Catalysed by phenylalanine-4-hydroxylase: GBAA_4586.
